Glycerolipid metabolism - Acidovorax carolinensis NA3
KEGG pathway acin00561
Organism: Acidovorax carolinensis NA3 (Prokaryotes > Bacteria > Betaproteobacteria > Acidovorax)
Derived from the reference map by orthology, which does not show that the pathway is active here.
Class: Metabolism > Lipid metabolism

Acylglycerol degradation (module M00098, partly present):
1) Triacylglycerol => 1,2-Diacyl-sn-glycerol. Triacylglycerol + H2O <=> 1,2-Diacyl-sn-glycerol + Fatty acid (R02250, EC 3.1.1.3). Catalysed by triacylglycerol lipase: CBP34_02440.
2) 1,2-Diacyl-sn-glycerol => 1-Acylglycerol. 1,2-Diacyl-sn-glycerol + H2O <=> 1-Acylglycerol + Fatty acid (R02687, EC 3.1.1.3). Catalysed by triacylglycerol lipase: CBP34_02440.
3) 1-Acylglycerol => Glycerol. Reaction R01351. No gene is listed for this step.

Further reactions:
1-Acyl-sn-glycerol 3-phosphate => Phosphatidate. Phosphatidate + CoA <=> 1-Acyl-sn-glycerol 3-phosphate + Acyl-CoA (R02241, EC 2.3.1.51). Catalysed by 1-acyl-sn-glycerol-3-phosphate acyltransferase: CBP34_02495, CBP34_03730.
Acyl phosphate + sn-Glycerol 3-phosphate => 1-Acyl-sn-glycerol 3-phosphate. Acyl phosphate + sn-Glycerol 3-phosphate <=> 1-Acyl-sn-glycerol 3-phosphate + Orthophosphate (R12241, EC 2.3.1.275). Catalysed by acyl phosphate:glycerol-3-phosphate acyltransferase: CBP34_11955.
1,2-Diacyl-sn-glycerol => Phosphatidate. ATP + 1,2-Diacyl-sn-glycerol <=> ADP + Phosphatidate (R02240, EC 2.7.1.107). Catalysed by diacylglycerol kinase (ATP): CBP34_12475.
D-Glyceraldehyde <=> D-Glycerate. D-Glyceraldehyde + NAD+ + H2O <=> D-Glycerate + NADH + H+ (R01752, EC 1.2.1.3). Catalysed by aldehyde dehydrogenase (NAD+): CBP34_12520.
D-Glycerate => 2-Phospho-D-glycerate. D-Glycerate + ATP <=> 2-Phospho-D-glycerate + ADP (R08572, EC 2.7.1.165). Catalysed by glycerate 2-kinase: CBP34_10680.
Acyl-[acyl-carrier protein] => Acyl phosphate. Acyl-[acyl-carrier protein] + Orthophosphate <=> Acyl phosphate + Acyl-carrier protein (R12240, EC 2.3.1.274). Catalysed by phosphate acyltransferase: CBP34_14415.
